C5-Branched dibasic acid metabolism - Haloferax volcanii DS2
KEGG pathway hvo00660
Organism: Haloferax volcanii DS2 (Prokaryotes > Archaea > Methanobacteriota > Haloferax)
Derived from the reference map by orthology, which does not show that the pathway is active here.
Class: Metabolism > Carbohydrate metabolism

Isoleucine biosynthesis, pyruvate => 2-oxobutanoate (module M00535, complete in this genome):
1. Pyruvate => (R)-2-Methylmalate. Acetyl-CoA + Pyruvate + H2O <=> (R)-2-Methylmalate + CoA (R07399, EC 2.3.3.21). Catalysed by (R)-citramalate synthase: leuA1 (HVO_0644).
2. (R)-2-Methylmalate <=> 2-Methylmaleate. (R)-2-Methylmalate <=> 2-Methylmaleate + H2O (R03896, EC 4.2.1.35). Catalysed by 3-isopropylmalate/(R)-2-methylmalate dehydratase large subunit: leuC1 (HVO_1504), leuC2 (HVO_A0567); 3-isopropylmalate/(R)-2-methylmalate dehydratase small subunit: leuD1 (HVO_1503), leuD2 (HVO_A0566).
3. 2-Methylmaleate <=> D-erythro-3-Methylmalate. 2-Methylmaleate + H2O <=> D-erythro-3-Methylmalate (R03898, EC 4.2.1.35). Catalysed by 3-isopropylmalate/(R)-2-methylmalate dehydratase large subunit: leuC1, leuC2; 3-isopropylmalate/(R)-2-methylmalate dehydratase small subunit: leuD1, leuD2.
4. D-erythro-3-Methylmalate <=> 2-Oxobutanoate. 2-Oxobutanoate + CO2 + NADH + H+ <=> D-erythro-3-Methylmalate + NAD+ (R00994, EC 1.1.1.85). Catalysed by 3-isopropylmalate dehydrogenase: leuB (HVO_1502).

Further reactions:
Pyruvate => Parapyruvate. Parapyruvate <=> 2 Pyruvate (R00008, EC 4.1.3.17). Catalysed by 4-hydroxy-4-methyl-2-oxoglutarate aldolase: HVO_0606.
Pyruvate => (S)-2-Acetolactate. (S)-2-Acetolactate + CO2 <=> 2 Pyruvate (R00226, EC 2.2.1.6). Catalysed by acetolactate synthase I/II/III large subunit: ilvB1 (HVO_1508), ilvB2 (HVO_A0529); acetolactate synthase I/III small subunit: ilvN (HVO_1507).
Itaconate <=> Itaconyl-CoA. ATP + Itaconate + CoA <=> ADP + Orthophosphate + Itaconyl-CoA (R02404, EC 6.2.1.5). Catalysed by succinyl-CoA synthetase alpha subunit: sucD (HVO_2464); succinyl-CoA synthetase beta subunit: sucC (HVO_2465).

Modules complete in this genome:
Isoleucine biosynthesis, pyruvate => 2-oxobutanoate (M00535)
